# Glycolysis / Gluconeogenesis - Acidipropionibacterium acidipropionici CGMCC 1.2230
KEGG pathway aaci00010
Organism: Acidipropionibacterium acidipropionici CGMCC 1.2230 (Prokaryotes > Bacteria > Actinomycetota > Acidipropionibacterium)
The steps and any description are KEGG's general ones. This genome's genes are matched to them by orthology.
Class: Metabolism > Carbohydrate metabolism

Glycolysis is the process of converting glucose into pyruvate and generating small amounts of ATP (energy) and NADH (reducing power). It is a central pathway that produces important precursor metabolites: six-carbon compounds of glucose-6P and fructose-6P and three-carbon compounds of glycerone-P, glyceraldehyde-3P, glycerate-3P, phosphoenolpyruvate, and pyruvate. Acetyl-CoA, another important precursor metabolite, is produced by oxidative decarboxylation of pyruvate. When the enzyme genes of this pathway are examined in completely sequenced genomes, the reaction steps of three-carbon compounds from glycerone-P to pyruvate form a conserved core module, which is found in almost all organisms and which sometimes contains operon structures in bacterial genomes. Gluconeogenesis is a synthesis pathway of glucose from noncarbohydrate precursors. It is essentially a reversal of glycolysis with minor variations of alternative paths.

Glycolysis (Embden-Meyerhof pathway), glucose => pyruvate (module M00001, complete in this genome):
1) alpha-D-Glucose => alpha-D-Glucose 6-phosphate. ATP + alpha-D-Glucose <=> ADP + alpha-D-Glucose 6-phosphate (R01786, EC 2.7.1.2). Catalysed by glucokinase: ASQ49_14985. Alternatively: Polyphosphate + alpha-D-Glucose <=> Polyphosphate + alpha-D-Glucose 6-phosphate (R02189, EC 2.7.1.63). Catalysed by polyphosphate glucokinase: ASQ49_01525.
2) alpha-D-Glucose 6-phosphate <=> D-Fructose 6-phosphate (R13199, EC 5.3.1.9). Catalysed by glucose-6-phosphate isomerase: ASQ49_01555.
3) D-Fructose 6-phosphate => D-Fructose 1,6-bisphosphate. ATP + D-Fructose 6-phosphate <=> ADP + D-Fructose 1,6-bisphosphate (R00756, EC 2.7.1.11). Catalysed by 6-phosphofructokinase 1: ASQ49_05635; 6-phosphofructokinase 2: ASQ49_02450; ATP-dependent phosphofructokinase / diphosphate-dependent phosphofructokinase: ASQ49_03930.
4) D-Fructose 1,6-bisphosphate <=> Glycerone phosphate + D-Glyceraldehyde 3-phosphate (R01068, EC 4.1.2.13). Catalysed by fructose-bisphosphate aldolase, class I: ASQ49_01150; fructose-bisphosphate aldolase, class II: ASQ49_00830; fructose-bisphosphate aldolase, class I: ASQ49_06360.
5) Glycerone phosphate <=> D-Glyceraldehyde 3-phosphate. D-Glyceraldehyde 3-phosphate <=> Glycerone phosphate (R01015, EC 5.3.1.1). Catalysed by triosephosphate isomerase (TIM): ASQ49_00730, ASQ49_14590.
6) D-Glyceraldehyde 3-phosphate <=> 3-Phospho-D-glyceroyl phosphate. D-Glyceraldehyde 3-phosphate + Orthophosphate + NAD+ <=> 3-Phospho-D-glyceroyl phosphate + NADH + H+ (R01061, EC 1.2.1.12). Catalysed by glyceraldehyde 3-phosphate dehydrogenase (phosphorylating): ASQ49_14600, ASQ49_16350.
7) 3-Phospho-D-glyceroyl phosphate <=> 3-Phospho-D-glycerate. ATP + 3-Phospho-D-glycerate <=> ADP + 3-Phospho-D-glyceroyl phosphate (R01512, EC 2.7.2.3). Catalysed by phosphoglycerate kinase: pgk (ASQ49_14595).
8) 3-Phospho-D-glycerate <=> 2-Phospho-D-glycerate. 2-Phospho-D-glycerate <=> 3-Phospho-D-glycerate (R01518, EC 5.4.2.11). Catalysed by 2,3-bisphosphoglycerate-dependent phosphoglycerate mutase: gpmA (ASQ49_00790), ASQ49_14625; 2,3-bisphosphoglycerate-dependent phosphoglycerate mutase: ASQ49_00515.
9) 2-Phospho-D-glycerate <=> Phosphoenolpyruvate. 2-Phospho-D-glycerate <=> Phosphoenolpyruvate + H2O (R00658, EC 4.2.1.11). Catalysed by enolase 1/2/3: eno (ASQ49_16215).
10) Phosphoenolpyruvate => Pyruvate. ATP + Pyruvate <=> ADP + Phosphoenolpyruvate (R00200, EC 2.7.1.40). Catalysed by pyruvate kinase: ASQ49_14715.

Pyruvate oxidation, pyruvate => acetyl-CoA (module M00307, complete in this genome):
1) Pyruvate + Thiamin diphosphate => 2-(alpha-Hydroxyethyl)thiamine diphosphate. Pyruvate + Thiamin diphosphate <=> 2-(alpha-Hydroxyethyl)thiamine diphosphate + CO2 (R00014, EC 1.2.4.1). Catalysed by pyruvate dehydrogenase E1 component: ASQ49_13690.
2) 2-(alpha-Hydroxyethyl)thiamine diphosphate + Enzyme N6-(lipoyl)lysine <=> [Dihydrolipoyllysine-residue acetyltransferase] S-acetyldihydrolipoyllysine + Thiamin diphosphate (R03270, EC 1.2.4.1). Catalysed by pyruvate dehydrogenase E1 component: ASQ49_13690.
3) [Dihydrolipoyllysine-residue acetyltransferase] S-acetyldihydrolipoyllysine <=> Acetyl-CoA + Enzyme N6-(dihydrolipoyl)lysine. Acetyl-CoA + Enzyme N6-(dihydrolipoyl)lysine <=> CoA + [Dihydrolipoyllysine-residue acetyltransferase] S-acetyldihydrolipoyllysine (R02569, EC 2.3.1.12). Catalysed by pyruvate dehydrogenase E2 component (dihydrolipoyllysine-residue acetyltransferase): ASQ49_15120.
  Alternative to steps 1-3: Pyruvate => Acetyl-CoA. Pyruvate + CoA + NAD+ <=> Acetyl-CoA + CO2 + NADH + H+ (R00209, EC 1.2.1.104). Catalysed by pyruvate dehydrogenase E1 component: ASQ49_13690; dihydrolipoyl dehydrogenase: ASQ49_13100; pyruvate dehydrogenase E2 component (dihydrolipoyllysine-residue acetyltransferase): ASQ49_15120. Alternatively: 2 Reduced ferredoxin + Acetyl-CoA + CO2 + 2 H+ <=> 2 Oxidized ferredoxin + Pyruvate + CoA (R01196, EC 1.2.7.1, 1.2.7.11). Catalysed by 2-oxoglutarate/2-oxoacid ferredoxin oxidoreductase subunit alpha: ASQ49_08960; 2-oxoglutarate/2-oxoacid ferredoxin oxidoreductase subunit beta: ASQ49_08955; pyruvate-ferredoxin/flavodoxin oxidoreductase: ASQ49_02235. Alternatively: Pyruvate + CoA + Oxidized flavodoxin <=> Acetyl-CoA + CO2 + Reduced flavodoxin (R10866, EC 1.2.8.1). Catalysed by pyruvate-ferredoxin/flavodoxin oxidoreductase: ASQ49_02235.
4) Enzyme N6-(dihydrolipoyl)lysine <=> Enzyme N6-(lipoyl)lysine. Enzyme N6-(dihydrolipoyl)lysine + NAD+ <=> Enzyme N6-(lipoyl)lysine + NADH + H+ (R07618, EC 1.8.1.4). Catalysed by dihydrolipoyl dehydrogenase: ASQ49_13100.

Further reactions:
  beta-D-Glucose => beta-D-Glucose 6-phosphate. ATP + beta-D-Glucose <=> ADP + beta-D-Glucose 6-phosphate (R01600, EC 2.7.1.2). Catalysed by glucokinase: ASQ49_14985.
  beta-D-Glucose => beta-D-Glucose 6-phosphate. Polyphosphate + beta-D-Glucose <=> Polyphosphate + beta-D-Glucose 6-phosphate (R02187, EC 2.7.1.63). Catalysed by polyphosphate glucokinase: ASQ49_01525.
  alpha-D-Glucose 6-phosphate <=> beta-D-Glucose 6-phosphate (R02739, EC 5.1.3.15, 5.3.1.9). Catalysed by glucose-6-phosphate 1-epimerase: ASQ49_01300; glucose-6-phosphate isomerase: ASQ49_01555.
  alpha-D-Glucose 6-phosphate <=> beta-D-Fructose 6-phosphate (R02740, EC 5.3.1.9). Catalysed by glucose-6-phosphate isomerase: ASQ49_01555.
  D-Fructose 6-phosphate <=> D-Fructose 1,6-bisphosphate. Diphosphate + D-Fructose 6-phosphate <=> Orthophosphate + D-Fructose 1,6-bisphosphate (R00764, EC 2.7.1.90). Catalysed by diphosphate-dependent phosphofructokinase: ASQ49_13200; ATP-dependent phosphofructokinase / diphosphate-dependent phosphofructokinase: ASQ49_03930.
  Pyruvate <=> Phosphoenolpyruvate. ATP + Pyruvate + Orthophosphate <=> AMP + Phosphoenolpyruvate + Diphosphate (R00206, EC 2.7.9.1). Catalysed by pyruvate, orthophosphate dikinase: ASQ49_01280.
  Acetaldehyde <=> Acetate. Acetaldehyde + NADP+ + H2O <=> Acetate + NADPH + H+ (R00711, EC 1.2.1.-). Catalysed by aldehyde dehydrogenase: ASQ49_03595.
  (S)-Lactate <=> Pyruvate. (S)-Lactate + NAD+ <=> Pyruvate + NADH + H+ (R00703, EC 1.1.1.27). Catalysed by L-lactate dehydrogenase: ASQ49_04850, ASQ49_04870.
  Ethanol <=> Acetaldehyde. Ethanol + NADP+ <=> Acetaldehyde + NADPH + H+ (R00746, EC 1.1.1.2). Catalysed by alcohol dehydrogenase (NADP+): ASQ49_13280.
  Ethanol <=> Acetaldehyde. Ethanol + NAD+ <=> Acetaldehyde + NADH + H+ (R00754, EC 1.1.1.1). Catalysed by alcohol dehydrogenase, propanol-preferring: ASQ49_01395, ASQ49_03600.
  D-Glucose 1-phosphate <=> alpha-D-Glucose 6-phosphate (R00959, EC 5.4.2.2). Catalysed by phosphoglucomutase: ASQ49_12280.
  Salicin 6-phosphate => beta-D-Glucose 6-phosphate. Salicin 6-phosphate + H2O <=> Salicyl alcohol + beta-D-Glucose 6-phosphate (R05134, EC 3.2.1.86). Catalysed by 6-phospho-beta-glucosidase: ASQ49_01095.
  Arbutin 6-phosphate => beta-D-Glucose 6-phosphate. Arbutin 6-phosphate + H2O <=> Hydroquinone + beta-D-Glucose 6-phosphate (R05133, EC 3.2.1.86). Catalysed by 6-phospho-beta-glucosidase: ASQ49_01095.

Other genes on the map:
  ASQ49_14240: acetyl-coenzyme
  ASQ49_14245: acetyl-coenzyme

Modules complete in this genome:
  Glycolysis, core module involving three-carbon compounds (M00002)
  Glycolysis (Embden-Meyerhof pathway), glucose => pyruvate (M00001)
  Pyruvate oxidation, pyruvate => acetyl-CoA (M00307)
